One subsystem of Path2Models BMID000000141608, a genome-scale metabolic model of Desulfovibrio magneticus (strain ATCC 700980 / DSM 13731 / RS-1): 13 reactions and 17 genes.
The model assigns no subsystems; reactions are grouped by the KEGG pathway of their KEGG reaction, so a group may be only a fragment of its pathway. Arrows are two-way because the pipeline did not curate directions.

- H2O + L-isoleucine zwitterion + dioxygen ⇌ NH4(+) + hydrogen peroxide + (S)-3-methyl-2-oxovalerate in the intracellular. L-Isoleucine:oxygen oxidoreductase (deaminating) (EC 1.4.3.2), encoded by DMR_16060 or DMR_25320.
- 2-oxoglutarate + L-isoleucine zwitterion ⇌ (S)-3-methyl-2-oxovalerate + L-glutamate in the intracellular. L-Isoleucine:2-oxoglutarate aminotransferase (EC 2.6.1.42, 2.6.1.67), encoded by DMR_16060 or DMR_25320 or MetaCyc_GHJL_2560_MONOMER.
- 2 H(+) + (S)-3-methyl-2-oxovalerate + Thiamine diphosphate ⇌ CO(2) + 2-Methyl-1-hydroxybutyl-TPP in the intracellular. R07603 (EC 1.2.4.4), encoded by DMR_31800.
- H(+) + [Dihydrolipoyllysine-residue (2-methylpropanoyl)transferase] S-(2-methylbutanoyl)dihydrolipoyllysine + Thiamine diphosphate ⇌ 2-Methyl-1-hydroxybutyl-TPP + Enzyme N6-(lipoyl)lysine in the intracellular. R07604 (EC 1.2.4.4), encoded by DMR_31800.
- H(+) + NADH(2-) + Enzyme N6-(lipoyl)lysine ⇌ dihydrolipoylprotein + NAD(+) in the intracellular. enzyme N6-(dihydrolipoyl)lysine:NAD+ oxidoreductase (EC 1.8.1.4), encoded by DMR_31800 or DMR_07360 or DMR_07370 or DMR_07380 or DMR_07390 or DMR_18760 or DMR_18770 or DMR_18780 or DMR_p1_00300 or DMR_p1_00310.
- dihydrolipoylprotein + 2-methylbutanoyl-CoA ⇌ CoA + [Dihydrolipoyllysine-residue (2-methylpropanoyl)transferase] S-(2-methylbutanoyl)dihydrolipoyllysine in the intracellular. (S)-2-methylbutanoyl-CoA:enzyme N6-(dihydrolipoyl)lysine S-(2-methylbutanoyl)transferase (EC 2.3.1.168), encoded by DMR_31800.
- H(+) + NADH(2-) + NH4(+) + 4-methyl-2-oxopentanoate ⇌ L-leucine zwitterion + H2O + NAD(+) in the intracellular. L-leucine:NAD+ oxidoreductase (deaminating) (EC 1.4.1.9), encoded by DMR_16060 or DMR_25320.
- 4-methyl-2-oxopentanoate + L-glutamate ⇌ L-leucine zwitterion + 2-oxoglutarate in the intracellular. L-Leucine:2-oxoglutarate aminotransferase (EC 2.6.1.42, 2.6.1.6, 2.6.1.67), encoded by DMR_16060 or DMR_25320 or MetaCyc_GHJL_2560_MONOMER.
- 3-methyl-2-oxobutanoate + L-glutamate ⇌ L-valine zwitterion + 2-oxoglutarate in the intracellular. L-Valine:2-oxoglutarate aminotransferase (EC 2.6.1.42, 2.6.1.6), encoded by DMR_16060 or DMR_25320 or MetaCyc_GHJL_2560_MONOMER.
- 2-oxoglutarate + (S)-3-aminoisobutyric acid zwitterion ⇌ L-glutamate + (S)-methylmalonate semialdehyde in the intracellular. L-3-amino-isobutanoate:2-oxoglutarate aminotransferase (EC 2.6.1.22), encoded by DMR_22640 or MetaCyc_GHJL_2289_MONOMER.
- 3-hydroxy-2-isobutyrate + NAD(+) ⇌ H(+) + NADH(2-) + (S)-methylmalonate semialdehyde in the intracellular. 3-Hydroxy-2-methylpropanoate:NAD+ oxidoreductase (EC 1.1.1.31, 1.1.1.35), encoded by MetaCyc_GHJL_3546_MONOMER.
- H(+) + NADH(2-) + NH4(+) + 3-methyl-2-oxobutanoate ⇌ L-valine zwitterion + H2O + NAD(+) in the intracellular. L-Valine:NAD+ oxidoreductase(deaminating) (EC 1.4.1.23, 1.4.1.9), encoded by DMR_16060 or DMR_25320.
- H(+) + CO(2) + reduced ferredoxin + isobutyryl-CoA ⇌ CoA + oxidized ferredoxin + 3-methyl-2-oxobutanoate in the intracellular. 3-methyl-2-oxobutanoate:ferredoxin oxidoreductase (decarboxylating;CoA-2-methylpropanoylating) (EC 1.2.7.7), encoded by MetaCyc_GHJL_746_MONOMER.

Subsystem: Valine, leucine and isoleucine degradation